Ubiquinone and other terpenoid-quinone biosynthesis in Bacteroides clarus
Subsystem of 626929.0 (lanl/friendlyNets), a genome-scale metabolic model of Bacteroides clarus. It holds 11 reactions and 5 genes.
The model file names no subsystems; reactions are grouped by the subsystem or pathway that their identifiers have in BiGG, VMH, KEGG or MetaCyc, so a group may be only a fragment of its pathway.

1. L-Tyrosine:2-oxoglutarate aminotransferase, EC 2.6.1.1, 2.6.1.5, 2.6.1.57
   2-Oxoglutarate + L-Tyrosine ⇌ L-Glutamate + p-hydroxyphenylpyruvate  (cytosol)
   Genes: WP_118045892.1 or WP_118045892.1 or WP_039950371.1 or WP_118045892.1 or WP_022219349.1 or WP_118046090.1

2. chorismate pyruvate-lyase (4-hydroxybenzoate-forming), EC 4.1.3.40
   Chorismate → 4-Hydroxybenzoate + Pyruvate  (cytosol)

3. all-trans-octaprenyl-diphosphate:4-hydroxybenzoate 3-octaprenyltransferase, EC 2.5.1.-, 2.5.1.39
   4-Hydroxybenzoate + Farnesylfarnesylgeraniol → 3-Octaprenyl-4-hydroxybenzoate + PPi + H+  (cytosol)

4. Chorismate hydroxymutase, EC 5.4.4.2, 5.4.99.6
   Chorismate → Isochorismate  (cytosol)

5. 2-succinyl-5-enolpyruvyl-6-hydroxy-3-cyclohexene-1-carboxylate synthase, EC 2.2.1.9
   Isochorismate + 2-Oxoglutarate + H+ → CO2 + 2-Succinyl-5-enolpyruvyl-6-hydroxy-3-cyclohexene-1-carboxylate  (cytosol)

6. 2-succinyl-6-hydroxy-2,4-cyclohexadiene-1-carboxylate synthase, EC 4.2.99.20
   2-Succinyl-5-enolpyruvyl-6-hydroxy-3-cyclohexene-1-carboxylate → SHCHC + Pyruvate  (cytosol)

7. (1R,6R)-6-hydroxy-2-succinylcyclohexa-2,4-diene-1-carboxylate hydrolyase (2-succinylbenzoate-forming), EC 4.2.1.113
   SHCHC → H2O + Succinylbenzoate  (cytosol)

8. O-Succinylbenzoate:CoA ligase (AMP-forming), EC 6.2.1.26
   Succinylbenzoate + ATP + CoA → PPi + AMP + H+ + Succinylbenzoyl-CoA  (cytosol)

9. rxn03396, EC 1.14.13.-
   2-Octaprenyl-6-methoxyphenol + NADPH + O2 → H2O + NADP + H+ + 2-Octaprenyl-6-methoxy-1,4-benzoquinone  (cytosol)

10. rxn03397_c0, EC 2.1.1.201
   2-Octaprenyl-6-methoxy-1,4-benzoquinone + S-Adenosyl-L-methionine → 2-Octaprenyl-3-methyl-6-methoxy-1,4-benzoquinone + S-Adenosyl-homocysteine + H+  (cytosol)
   Genes: ubiE

11. 2-Octaprenyl-3-methyl-6-methoxy-1,4-benzoquinone ,NADPH2:oxygen oxidoreductase, EC 1.14.13.-
   NADPH + O2 + H+ + 2-Octaprenyl-3-methyl-6-methoxy-1,4-benzoquinone → 2-Octaprenyl-3-methyl-5-hydroxy-6-methoxy-1,4-benzoquinone + H2O + NADP  (cytosol)